CG (cumbof/muODE): NAD phosphorylation and dephosphorylation
Organism: an organism or community that the file does not name
7 reactions and 2 genes.

1. ATP:NAD+ 2'-phosphotransferase, EC 2.7.1.23
   ATP + NAD → H+ + ADP + NADP  (cytosol)
   Genes: CP102272_1_4134

2. thiamin monophosphate phosphohydrolase, EC 3.1.3.100
   H2O + Thiamine phosphate → Phosphate + Thiamin  (cytosol)
   Genes: CP102272_1_3254

3. NAD kinase (GTP), EC 2.7.1.23
   NAD + GTP → H+ + NADP + GDP  (cytosol)
   Genes: CP102272_1_4134

4. NAD kinase (dATP), EC 2.7.1.23
   NAD + dATP → H+ + NADP + dADP  (cytosol)
   Genes: CP102272_1_4134

5. NAD kinase (dGTP), EC 2.7.1.23
   NAD + dGTP → H+ + NADP + dGDP  (cytosol)
   Genes: CP102272_1_4134

6. NAD kinase (dCTP), EC 2.7.1.23
   NAD + dCTP → H+ + NADP + dCDP  (cytosol)
   Genes: CP102272_1_4134

7. NAD kinase (dTTP), EC 2.7.1.23
   NAD + TTP → H+ + NADP + dTDP  (cytosol)
   Genes: CP102272_1_4134